Terpenoid backbone biosynthesis in Lactobacillus delbrueckii subsp. lactis
Subsystem of Lactobacillus delbrueckii subsp. lactis (Tjmoutinho/Lactobacillus), a genome-scale metabolic model of Lactobacillus delbrueckii subsp. lactis. It holds 9 reactions and 8 genes.
The model file names no subsystems; reactions are grouped by the subsystem or pathway that their identifiers have in BiGG, VMH, KEGG or MetaCyc, so a group may be only a fragment of its pathway.

1. ATP:(R)-mevalonate 5-phosphotransferase (rxn01607_c), EC 2.7.1.36
   ATP + Mevalonic acid <=> ADP + H+ + 5-phosphomevalonate  (cytosol)
   Genes: 29397_._19_._peg_._1025 or 29397_._19_._peg_._58

2. ATP:(R)-5-phosphomevalonate phosphotransferase (rxn02322_c), EC 2.7.4.2
   ATP + H+ + 5-phosphomevalonate <=> ADP + 5-diphosphomevalonate  (cytosol)
   Genes: 29397_._19_._peg_._1022

3. ATP:(R)-5-diphosphomevalonate carboxy-lyase (adding ATP; isopentenyl-diphosphate-forming) (rxn00829_c), EC 4.1.1.33
   ATP + 5-diphosphomevalonate => ADP + Phosphate + CO2 + Isopentenyldiphosphate  (cytosol)
   Genes: 29397_._19_._peg_._1024

4. Isopentenyl-diphosphate delta3-delta2-isomerase (rxn00830_c), EC 5.3.3.2
   Isopentenyldiphosphate <=> DMAPP  (cytosol)
   Genes: 29397_._19_._peg_._1021

5. Dimethylallyl-diphosphate:isopentenyl-diphosphate (rxn01213_c), EC 2.5.1.1
   Isopentenyldiphosphate + DMAPP => PPi + H+ + Geranyldiphosphate  (cytosol)
   Genes: 29397_._19_._peg_._1477

6. Geranyl-diphosphate:isopentenyl-diphosphate geranyltrans-transferase (rxn01466_c), EC 2.5.1.10
   Isopentenyldiphosphate + Geranyldiphosphate => PPi + H+ + Farnesyldiphosphate  (cytosol)
   Genes: 29397_._19_._peg_._1477 or 29397_._19_._peg_._1477

7. Undecaprenyl diphosphate synthase (rxn09345_c), EC 2.5.1.31
   8 Isopentenyldiphosphate + Farnesyldiphosphate <=> 8 PPi + 8 H+ + Bactoprenyl diphosphate  (cytosol)
   Genes: 29397_._19_._peg_._1347

8. (2E,6E)-farnesyl-diphosphate:isopentenyl-diphosphate farnesyltranstransferase (adding 3 isopentenyl units) (rxn13477_c), EC 2.5.1.83
   3 Isopentenyldiphosphate + Farnesyldiphosphate => 3 PPi + 3 H+ + all-trans-Hexaprenyl diphosphate  (cytosol)

9. (R)-Mevalonate:NAD+ oxidoreductase (CoA-acetylating) (rxn01500_c), EC 1.1.1.88
   2 NAD + CoA + Mevalonic acid <=> 2 NADH + 2 H+ + HMG-CoA  (cytosol)
   Genes: 29397_._19_._peg_._911